# De Novo Triacylglycerol Biosynthesis TG(15:0/22:5(4Z,7Z,10Z,13Z,16Z)/24:1(15Z)) (SMP0017445, PW018320)

Organism: Homo sapiens
Category: Metabolic

## Description
A triglyceride (TG, triacylglycerol, TAG, or triacylglyceride) is an ester derived from glycerol and three fatty acids. Triglycerides are the main constituents of body fat in humans and other animals, as well as vegetable fat. They are also present in the blood to enable the bidirectional transference of adipose fat and blood glucose from the liver, and are a major component of human skin oils. (Wikipedia) De novo biosynthesis of triglycerides is also known as the phosphatidic acid pathway, and it is mainly associated with the liver and adipose tissue. All membrane-localized enzymes are coloured dark green in the image. First, dihydroxyacetone phosphate (or glycerone phosphate) from glycolysis is used by the cytosolic enzyme glycerol-3-phosphate dehydrogenase [NAD(+)] to synthesize sn-glycerol 3-phosphate. Second, the mitochondrial outer membrane enzyme glycerol-3-phosphate acyltransferase esterifies an acyl-group to the sn-1 position of sn-glycerol 3-phosphate to form 1-acyl-sn-glycerol 3-phosphate (lysophosphatidic acid or LPA). The next three steps are localized to the endoplasmic reticulum membrane. The enzyme 1-acyl-sn-glycerol-3-phosphate acyltransferase converts LPA into phosphatidic acid (1,2-diacyl-sn-glycerol 3-phosphate) by esterifying an acyl-group to the sn-2 position of the glycerol backbone. Next, magnesium-dependent phosphatidate phosphatase catalyzes the conversion of phosphatidic acid into diacylglycerol. Last, the enzyme diacylglycerol O-acyltransferase synthesizes triacylglycerol from diacylglycerol and a fatty acyl-CoA.

## Reactions and transport
1. NADH + Dihydroxyacetone phosphate + Hydrogen Ion => NAD + Glycerol 3-phosphate; catalysed by Glycerol-3-phosphate dehydrogenase [NAD(+)], cytoplasmic (GPD1)
2. Pentadecanoyl-CoA + Glycerol 3-phosphate => Coenzyme A + LPA(15:0/0:0); catalysed by Glycerol-3-phosphate acyltransferase 1, mitochondrial (GPAM)
3. Osbondoyl-CoA + LPA(15:0/0:0) => Coenzyme A + PA(15:0/22:5(4Z,7Z,10Z,13Z,16Z)); catalysed by 1-acyl-sn-glycerol-3-phosphate acyltransferase alpha (AGPAT1)
4. Water + PA(15:0/22:5(4Z,7Z,10Z,13Z,16Z)) => DG(15:0/22:5(4Z,7Z,10Z,13Z,16Z)/0:0) + Phosphate; catalysed by Phosphatidate phosphatase LPIN1 (LPIN1)
5. Nervonoyl-CoA + DG(15:0/22:5(4Z,7Z,10Z,13Z,16Z)/0:0) => Coenzyme A + TG(15:0/22:5(4Z,7Z,10Z,13Z,16Z)/24:1(15Z)); catalysed by Diacylglycerol O-acyltransferase 1 (DGAT1)

## Linked pathways
Glycolysis via Dihydroxyacetone phosphate

## Proteins
Glycerol-3-phosphate acyltransferase 1, mitochondrial (GPAM, Q9HCL2); Glycerol-3-phosphate dehydrogenase [NAD(+)], cytoplasmic (GPD1, P21695); 1-acyl-sn-glycerol-3-phosphate acyltransferase alpha (AGPAT1, Q99943); Diacylglycerol O-acyltransferase 1 (DGAT1, O75907); Phosphatidate phosphatase LPIN1 (LPIN1, Q14693)

## Metabolites
Coenzyme A; DG(15:0/22:5(4Z,7Z,10Z,13Z,16Z)/0:0); Dihydroxyacetone phosphate; Glycerol 3-phosphate; Hydrogen Ion; LPA(15:0/0:0); NAD; NADH; Nervonoyl-CoA; Osbondoyl-CoA; PA(15:0/22:5(4Z,7Z,10Z,13Z,16Z)); Pentadecanoyl-CoA; Phosphate; TG(15:0/22:5(4Z,7Z,10Z,13Z,16Z)/24:1(15Z)); Water

## References
PMID 18238778, PMID 21873652, PMID 16214399, PMID 8944226, PMID 24549054, PMID 7772607, PMID 14702039, PMID 17974005